Degradation of aromatic compounds - Staphylococcus aureus subsp. aureus ST228/18341 (MRSA)
KEGG pathway saux01220
Organism: Staphylococcus aureus subsp. aureus ST228/18341 (MRSA) (Prokaryotes > Bacteria > Bacilli > Staphylococcus)
Derived from the reference map by orthology, which does not show that the pathway is active here.
Class: Pathway map

Microorganisms are known to be capable of degrading diverse chemical substances including man-made chemicals in the environment that are mostly aromatic compounds. This diagram illustrates combination patterns of reaction modules for biodegradation of aromatic compounds, consisting of three main types of ring dihydroxylation modules, followed by meta- or ortho-cleavage modules, together with an optional preprocessing module for converting methyl group to carboxyl group on the aromatic ring.

## Reactions
- Catechol => 2-Hydroxymuconate semialdehyde. Catechol + Oxygen <=> 2-Hydroxymuconate semialdehyde (R00816, EC 1.13.11.2). Catalysed by catechol 2,3-dioxygenase: SAI6T6_1018710.
- Acetaldehyde => Acetyl-CoA. Acetaldehyde + CoA + NAD+ <=> Acetyl-CoA + NADH + H+ (R00228, EC 1.2.1.10). Catalysed by acetaldehyde dehydrogenase / alcohol dehydrogenase: adhE (SAI6T6_1001030).
- 4-Methylcatechol => 2-Hydroxy-5-methyl-cis,cis-muconic semialdehyde. 4-Methylcatechol + Oxygen <=> 2-Hydroxy-5-methyl-cis,cis-muconic semialdehyde (R05295, EC 1.13.11.2). Catalysed by catechol 2,3-dioxygenase: SAI6T6_1018710.
- 2,3-Dihydroxytoluene => 2-Hydroxy-6-keto-2,4-heptadienoate. 2,3-Dihydroxytoluene + Oxygen <=> 2-Hydroxy-6-keto-2,4-heptadienoate (R04089, EC 1.13.11.2). Catalysed by catechol 2,3-dioxygenase: SAI6T6_1018710.
- 3-Vinylcatechol => 2-Hydroxy-6-oxoocta-2,4,7-trienoate. 3-Vinylcatechol + Oxygen <=> 2-Hydroxy-6-oxoocta-2,4,7-trienoate (R05404, EC 1.13.11.2). Catalysed by catechol 2,3-dioxygenase: SAI6T6_1018710.
- 1-Hydroxymethylnaphthalene => 1-Naphthaldehyde. 1-Hydroxymethylnaphthalene + NAD+ <=> 1-Naphthaldehyde + NADH + H+ (R06917, EC 1.1.1.1). Catalysed by acetaldehyde dehydrogenase / alcohol dehydrogenase: adhE; alcohol dehydrogenase, propanol-preferring: adh (SAI6T6_1004650).
- (2-Naphthyl)methanol => 2-Naphthaldehyde. (2-Naphthyl)methanol + NAD+ <=> 2-Naphthaldehyde + NADH + H+ (R06927, EC 1.1.1.1). Catalysed by acetaldehyde dehydrogenase / alcohol dehydrogenase: adhE; alcohol dehydrogenase, propanol-preferring: adh.
